bin33.mdl (vicru93/Community-scale-metabolic-modelling-in-AD): Fatty acid biosynthesis
Organism: an organism or community that the file does not name
34 reactions and 21 genes.
The model file names no subsystems; reactions are grouped by the subsystem or pathway that their identifiers have in BiGG, VMH, KEGG or MetaCyc, so a group may be only a fragment of its pathway.

1. (3R)-3-Hydroxybutanoyl-[acyl-carrier-protein] hydro-lyase (rxn05334_c0), EC 4.2.1.58, 2.3.1.86, 4.2.1.61, 2.3.1.85, 4.2.1.59
   (R)-3-Hydroxyoctanoyl-[acyl-carrier protein] ⇌ H2O + (2E)-Octenoyl-[acp]  (cytosol)
   Genes: bin33_SPAdes_re-assembly_contigs.fa_assembly.RAST.CDS.623 and bin33_SPAdes_re-assembly_contigs.fa_assembly.RAST.CDS.623_mRNA
   KEGG R04537; MetaNetX MNXR94888

2. Octanoyl-[acyl-carrier protein]:malonyl-CoA C-acyltransferase(decarboxylating, oxoacyl- and enoyl-reducing) (rxn05325_c0), EC 2.3.1.86, 1.3.1.9
   NADH + H+ + (2E)-Octenoyl-[acp] → NAD + Octanoyl-ACP  (cytosol)
   Genes: bin33_SPAdes_re-assembly_contigs.fa_assembly.RAST.CDS.613
   KEGG R04958; MetaNetX MNXR109249

3. Octanoyl-[acyl-carrier protein]:malonyl-[acyl-carrier-protein] C-acyltransferase (decarboxylating) (rxn05343_c0), EC 2.3.1.86, 2.3.1.179, 2.3.1.85, 2.3.1.41, 2.3.1.180
   Octanoyl-ACP + Malonyl-acyl-carrierprotein- → CO2 + 3-oxodecanoyl-acp + ACP  (cytosol)
   Genes: (bin33_SPAdes_re-assembly_contigs.fa_assembly.RAST.CDS.619 and bin33_SPAdes_re-assembly_contigs.fa_assembly.RAST.CDS.619_mRNA) or (bin33_SPAdes_re-assembly_contigs.fa_assembly.RAST.CDS.622 and bin33_SPAdes_re-assembly_contigs.fa_assembly.RAST.CDS.622_mRNA) or bin33_SPAdes_re-assembly_contigs.fa_assembly.RAST.CDS.337
   KEGG R04960; MetaNetX MNXR109251

4. (3R)-3-Hydroxydecanoyl-[acyl-carrier-protein]:NADP+ oxidoreductase (rxn05338_c0), EC 2.3.1.86, 1.1.1.100, 2.3.1.85
   NADP + (R)-3-Hydroxydecanoyl-[acyl-carrier protein] ⇌ NADPH + H+ + 3-oxodecanoyl-acp  (cytosol)
   Genes: bin33_SPAdes_re-assembly_contigs.fa_assembly.RAST.CDS.621
   KEGG R04534; MetaNetX MNXR94941

5. [Acyl-carrier-protein] acetyltransferase (rxn05458_c0)
   CoA + H+ + hexadecanoyl-acp ⇌ Palmitoyl-CoA + ACP  (cytosol)
   Genes: bin33_SPAdes_re-assembly_contigs.fa_assembly.RAST.CDS.620 and bin33_SPAdes_re-assembly_contigs.fa_assembly.RAST.CDS.620_mRNA
   KEGG R10700; MetaNetX MNXR114020

6. Malonyl-CoA:[acyl-carrier-protein] S-malonyltransferase (rxn05465_c0), EC 2.3.1.86, 2.3.1.39, 2.3.1.85
   H+ + Malonyl-CoA + ACP ⇌ CoA + Malonyl-acyl-carrierprotein-  (cytosol)
   Genes: bin33_SPAdes_re-assembly_contigs.fa_assembly.RAST.CDS.614_mRNA and bin33_SPAdes_re-assembly_contigs.fa_assembly.RAST.CDS.614 and bin33_SPAdes_re-assembly_contigs.fa_assembly.RAST.CDS.620 and bin33_SPAdes_re-assembly_contigs.fa_assembly.RAST.CDS.620_mRNA
   Rhea 41795; KEGG R01626; MetaNetX MNXR101421

7. butyryl-[acyl-carrier protein]:malonyl-[acyl-carrier-protein] C-acyltransferase (decarboxylating) (rxn05346_c0), EC 2.3.1.86, 2.3.1.179, 2.3.1.85, 2.3.1.41, 2.3.1.180
   Butyryl-ACP + Malonyl-acyl-carrierprotein- → CO2 + 3-Oxohexanoyl-[acp] + ACP  (cytosol)
   Genes: (bin33_SPAdes_re-assembly_contigs.fa_assembly.RAST.CDS.619 and bin33_SPAdes_re-assembly_contigs.fa_assembly.RAST.CDS.619_mRNA) or (bin33_SPAdes_re-assembly_contigs.fa_assembly.RAST.CDS.622 and bin33_SPAdes_re-assembly_contigs.fa_assembly.RAST.CDS.622_mRNA) or bin33_SPAdes_re-assembly_contigs.fa_assembly.RAST.CDS.337
   Rhea 42251; KEGG R04952; MetaNetX MNXR109245

8. (3R)-3-Hydroxyhexanoyl-[acyl-carrier-protein]:NADP+ oxidoreductase (rxn05337_c0), EC 2.3.1.86, 1.1.1.100, 2.3.1.85
   NADP + D-3-Hydroxyhexanoyl-[acp] ⇌ NADPH + 3-Oxohexanoyl-[acp]  (cytosol)
   Genes: bin33_SPAdes_re-assembly_contigs.fa_assembly.RAST.CDS.621
   KEGG R04953; MetaNetX MNXR122847, MNXR94952

9. acetyl-CoA:[acyl-carrier-protein] S-acetyltransferase (rxn05349_c0), EC 2.3.1.38, 2.3.1.86, 2.3.1.179, 2.3.1.85, 2.3.1.180
   Acetyl-CoA + ACP ⇌ CoA + Acetyl-ACP  (cytosol)
   Genes: bin33_SPAdes_re-assembly_contigs.fa_assembly.RAST.CDS.614_mRNA and bin33_SPAdes_re-assembly_contigs.fa_assembly.RAST.CDS.614
   KEGG R01624; MetaNetX MNXR95376

10. Acyl-[acyl-carrier-protein]:malonyl-[acyl-carrier-protein] C-acyltransferase (decarboxylating) (rxn05347_c0), EC 2.3.1.86, 2.3.1.179, 2.3.1.85, 2.3.1.41, 2.3.1.180
   Malonyl-acyl-carrierprotein- + Acetyl-ACP → CO2 + Acetoacetyl-ACP + ACP  (cytosol)
   Genes: (bin33_SPAdes_re-assembly_contigs.fa_assembly.RAST.CDS.619 and bin33_SPAdes_re-assembly_contigs.fa_assembly.RAST.CDS.619_mRNA) or (bin33_SPAdes_re-assembly_contigs.fa_assembly.RAST.CDS.622 and bin33_SPAdes_re-assembly_contigs.fa_assembly.RAST.CDS.622_mRNA) or bin33_SPAdes_re-assembly_contigs.fa_assembly.RAST.CDS.337
   KEGG R04355; MetaNetX MNXR100912

11. (3R)-3-Hydroxybutanoyl-[acyl-carrier protein]:NADP+ oxidoreductase (rxn05339_c0), EC 2.3.1.86, 1.1.1.100, 2.3.1.85
   NADP + (R)-3-Hydroxybutanoyl-[acyl-carrier protein] ⇌ NADPH + Acetoacetyl-ACP  (cytosol)
   Genes: bin33_SPAdes_re-assembly_contigs.fa_assembly.RAST.CDS.621
   KEGG R04533; MetaNetX MNXR94951

12. hexanoyl-[acyl-carrier protein]:malonyl-[acyl-carrier-protein] C-acyltransferase (decarboxylating) (rxn05350_c0), EC 2.3.1.86, 2.3.1.179, 2.3.1.85, 2.3.1.41, 2.3.1.180
   H+ + Hexanoyl-ACP + Malonyl-acyl-carrierprotein- → CO2 + 3-oxooctanoyl-acp + ACP  (cytosol)
   Genes: (bin33_SPAdes_re-assembly_contigs.fa_assembly.RAST.CDS.619 and bin33_SPAdes_re-assembly_contigs.fa_assembly.RAST.CDS.619_mRNA) or (bin33_SPAdes_re-assembly_contigs.fa_assembly.RAST.CDS.622 and bin33_SPAdes_re-assembly_contigs.fa_assembly.RAST.CDS.622_mRNA) or bin33_SPAdes_re-assembly_contigs.fa_assembly.RAST.CDS.337
   KEGG R04957; MetaNetX MNXR109248

13. (3R)-3-Hydroxyoctanoyl-[acyl-carrier-protein]:NADP+ oxidoreductase (rxn05341_c0), EC 2.3.1.86, 1.1.1.100, 2.3.1.85
   NADP + (R)-3-Hydroxyoctanoyl-[acyl-carrier protein] ⇌ NADPH + H+ + 3-oxooctanoyl-acp  (cytosol)
   Genes: bin33_SPAdes_re-assembly_contigs.fa_assembly.RAST.CDS.621
   KEGG R04536; MetaNetX MNXR94953

14. FabH (rxn08766_c0), EC 2.3.1.180
   Acetyl-CoA + Malonyl-acyl-carrierprotein- → CoA + CO2 + Acetoacetyl-ACP  (cytosol)
   Genes: bin33_SPAdes_re-assembly_contigs.fa_assembly.RAST.CDS.619
   Rhea 12081, 12083; KEGG R10707; MetaNetX MNXR100913

15. Decanoyl-[acyl-carrier protein]:malonyl-[acyl-carrier-protein] C-acyltransferase (decarboxylating) (rxn05348_c0), EC 2.3.1.86, 2.3.1.179, 2.3.1.85, 2.3.1.41, 2.3.1.180
   Decanoyl-ACP + Malonyl-acyl-carrierprotein- → CO2 + 3-oxododecanoyl-acp + ACP  (cytosol)
   Genes: (bin33_SPAdes_re-assembly_contigs.fa_assembly.RAST.CDS.619 and bin33_SPAdes_re-assembly_contigs.fa_assembly.RAST.CDS.619_mRNA) or (bin33_SPAdes_re-assembly_contigs.fa_assembly.RAST.CDS.622 and bin33_SPAdes_re-assembly_contigs.fa_assembly.RAST.CDS.622_mRNA) or bin33_SPAdes_re-assembly_contigs.fa_assembly.RAST.CDS.337
   KEGG R04963; MetaNetX MNXR109254

16. (3R)-3-Hydroxydodecanoyl-[acyl-carrier-protein]:NADP+ oxidoreductase (rxn05340_c0), EC 2.3.1.86, 1.1.1.100, 2.3.1.85
   NADP + D-3-Hydroxydodecanoyl-[acp] ⇌ NADPH + 3-oxododecanoyl-acp  (cytosol)
   Genes: bin33_SPAdes_re-assembly_contigs.fa_assembly.RAST.CDS.621
   KEGG R04964; MetaNetX MNXR122850, MNXR94942

17. dodecanoyl-[acyl-carrier-protein]:malonyl-[acyl-carrier-protein] C-acyltransferase (decarboxylating) (rxn05345_c0), EC 2.3.1.86, 2.3.1.179, 2.3.1.85, 2.3.1.41, 2.3.1.180
   Dodecanoyl-ACP + Malonyl-acyl-carrierprotein- → CO2 + 3-oxotetradecanoyl-acp + ACP  (cytosol)
   Genes: (bin33_SPAdes_re-assembly_contigs.fa_assembly.RAST.CDS.619 and bin33_SPAdes_re-assembly_contigs.fa_assembly.RAST.CDS.619_mRNA) or (bin33_SPAdes_re-assembly_contigs.fa_assembly.RAST.CDS.622 and bin33_SPAdes_re-assembly_contigs.fa_assembly.RAST.CDS.622_mRNA) or bin33_SPAdes_re-assembly_contigs.fa_assembly.RAST.CDS.337
   KEGG R04726; MetaNetX MNXR109082

18. (3R)-3-Hydroxytetradecanoyl-[acyl-carrier-protein]:NADP+ oxidoreductase (rxn05342_c0), EC 2.3.1.86, 1.1.1.100, 2.3.1.85
   NADP + HMA ⇌ NADPH + 3-oxotetradecanoyl-acp  (cytosol)
   Genes: bin33_SPAdes_re-assembly_contigs.fa_assembly.RAST.CDS.621
   KEGG R04566; MetaNetX MNXR94944

19. Tetradecanoyl-[acyl-carrier protein]:malonyl-[acyl-carrier-protein] C-acyltransferase (decarboxylating) (rxn05344_c0), EC 2.3.1.86, 2.3.1.179, 2.3.1.85, 2.3.1.41, 2.3.1.180
   Myristoyl-ACP + Malonyl-acyl-carrierprotein- → CO2 + 3-oxohexadecanoyl-acp + ACP  (cytosol)
   Genes: (bin33_SPAdes_re-assembly_contigs.fa_assembly.RAST.CDS.619 and bin33_SPAdes_re-assembly_contigs.fa_assembly.RAST.CDS.619_mRNA) or (bin33_SPAdes_re-assembly_contigs.fa_assembly.RAST.CDS.622 and bin33_SPAdes_re-assembly_contigs.fa_assembly.RAST.CDS.622_mRNA) or bin33_SPAdes_re-assembly_contigs.fa_assembly.RAST.CDS.337
   KEGG R04968; MetaNetX MNXR109257

20. (3R)-3-Hydroxypalmitoyl-[acyl-carrier-protein]:NADP+ oxidoreductase (rxn05336_c0), EC 2.3.1.86, 1.1.1.100, 2.3.1.85
   NADP + R-3-hydroxypalmitoyl-acyl-carrierprotein- ⇌ NADPH + 3-oxohexadecanoyl-acp  (cytosol)
   Genes: bin33_SPAdes_re-assembly_contigs.fa_assembly.RAST.CDS.621
   KEGG R04543; MetaNetX MNXR94946

21. biotin-carboxyl-carrier-protein:carbon-dioxide ligase (ADP-forming) (rxn06672_c0), EC 6.3.4.14
   ATP + H2CO3 + Holo-[carboxylase] → ADP + Phosphate + H+ + Carboxybiotin-carboxyl-carrier protein  (cytosol)
   Genes: bin33_SPAdes_re-assembly_contigs.fa_assembly.RAST.CDS.616_mRNA and bin33_SPAdes_re-assembly_contigs.fa_assembly.RAST.CDS.615_mRNA and bin33_SPAdes_re-assembly_contigs.fa_assembly.RAST.CDS.616 and bin33_SPAdes_re-assembly_contigs.fa_assembly.RAST.CDS.615
   Rhea 13504; KEGG R04385; MetaNetX MNXR96330

22. (3R)-3-Hydroxybutanoyl-[acyl-carrier-protein] hydro-lyase (rxn05329_c0), EC 4.2.1.58
   (R)-3-Hydroxybutanoyl-[acyl-carrier protein] ⇌ H2O + But-2-enoyl-[acyl-carrier protein]  (cytosol)
   Genes: bin33_SPAdes_re-assembly_contigs.fa_assembly.RAST.CDS.623 and bin33_SPAdes_re-assembly_contigs.fa_assembly.RAST.CDS.623_mRNA
   KEGG R04428; MetaNetX MNXR94886

23. Butyryl-[acyl-carrier protein]:malonyl-CoA C-acyltransferase(decarboxylating, oxoacyl- and enoyl-reducing) (rxn05322_c0), EC 2.3.1.86, 1.3.1.9
   NADH + 2 H+ + But-2-enoyl-[acyl-carrier protein] → NAD + Butyryl-ACP  (cytosol)
   Genes: bin33_SPAdes_re-assembly_contigs.fa_assembly.RAST.CDS.613
   KEGG R04429; MetaNetX MNXR108883

24. (3R)-3-Hydroxypalmitoyl-[acyl-carrier-protein] hydro-lyase (rxn05335_c0), EC 2.3.1.86, 4.2.1.59, 2.3.1.85, 4.2.1.61
   HMA ⇌ H2O + (2E)-Tetradecenoyl-[acp]  (cytosol)
   Genes: bin33_SPAdes_re-assembly_contigs.fa_assembly.RAST.CDS.623 and bin33_SPAdes_re-assembly_contigs.fa_assembly.RAST.CDS.623_mRNA
   KEGG R04568; MetaNetX MNXR94879

25. Tetradecanoyl-[acyl-carrier protein]:malonyl-CoA C-acyltransferase(decarboxylating, oxoacyl- and enoyl-reducing) (rxn05323_c0), EC 2.3.1.86, 1.3.1.9
   NADH + 2 H+ + (2E)-Tetradecenoyl-[acp] → NAD + Myristoyl-ACP  (cytosol)
   Genes: bin33_SPAdes_re-assembly_contigs.fa_assembly.RAST.CDS.613
   KEGG R04966; MetaNetX MNXR109255

26. (3R)-3-Hydroxybutanoyl-[acyl-carrier-protein] hydro-lyase (rxn05330_c0), EC 2.3.1.86, 4.2.1.58, 4.2.1.59, 2.3.1.85
   D-3-Hydroxyhexanoyl-[acp] ⇌ H2O + (2E)-Hexenoyl-[acp]  (cytosol)
   Genes: bin33_SPAdes_re-assembly_contigs.fa_assembly.RAST.CDS.623 and bin33_SPAdes_re-assembly_contigs.fa_assembly.RAST.CDS.623_mRNA
   KEGG R04954; MetaNetX MNXR122848, MNXR94887

27. Hexanoyl-[acyl-carrier protein]:malonyl-CoA C-acyltransferase(decarboxylating, oxoacyl- and enoyl-reducing) (rxn05326_c0), EC 2.3.1.86, 1.3.1.9
   NADH + H+ + (2E)-Hexenoyl-[acp] → NAD + Hexanoyl-ACP  (cytosol)
   Genes: bin33_SPAdes_re-assembly_contigs.fa_assembly.RAST.CDS.613
   KEGG R04955; MetaNetX MNXR109246

28. (3R)-3-Hydroxybutanoyl-[acyl-carrier-protein] hydro-lyase (rxn05331_c0), EC 4.2.1.58, 2.3.1.86, 4.2.1.60, 4.2.1.61, 2.3.1.85, 4.2.1.59
   D-3-Hydroxydodecanoyl-[acp] ⇌ H2O + (2E)-Dodecenoyl-[acp]  (cytosol)
   Genes: bin33_SPAdes_re-assembly_contigs.fa_assembly.RAST.CDS.623 and bin33_SPAdes_re-assembly_contigs.fa_assembly.RAST.CDS.623_mRNA
   KEGG R04965; MetaNetX MNXR122851, MNXR94877

29. Dodecanoyl-[acyl-carrier protein]:malonyl-CoA C-acyltransferase(decarboxylating, oxoacyl- and enoyl-reducing) (rxn05324_c0), EC 2.3.1.86, 1.3.1.9
   NADH + 2 H+ + (2E)-Dodecenoyl-[acp] → NAD + Dodecanoyl-ACP  (cytosol)
   Genes: bin33_SPAdes_re-assembly_contigs.fa_assembly.RAST.CDS.613
   KEGG R04724; MetaNetX MNXR109080

30. Acetyl-CoA:carbon-dioxide ligase (ADP-forming) (rxn00533_c0), EC 6.4.1.2
   ATP + Acetyl-CoA + H2CO3 → ADP + Phosphate + H+ + Malonyl-CoA  (cytosol)
   Genes: (bin33_SPAdes_re-assembly_contigs.fa_assembly.RAST.CDS.618_mRNA and bin33_SPAdes_re-assembly_contigs.fa_assembly.RAST.CDS.618) or (bin33_SPAdes_re-assembly_contigs.fa_assembly.RAST.CDS.617 and bin33_SPAdes_re-assembly_contigs.fa_assembly.RAST.CDS.617_mRNA)
   Rhea 11311, 11309; KEGG R00742; MetaNetX MNXR95219

31. (3R)-3-Hydroxypalmitoyl-[acyl-carrier-protein] hydro-lyase (rxn05332_c0), EC 2.3.1.86, 4.2.1.61, 2.3.1.85
   R-3-hydroxypalmitoyl-acyl-carrierprotein- ⇌ H2O + (2E)-Hexadecenoyl-[acp]  (cytosol)
   Genes: bin33_SPAdes_re-assembly_contigs.fa_assembly.RAST.CDS.623 and bin33_SPAdes_re-assembly_contigs.fa_assembly.RAST.CDS.623_mRNA
   KEGG R04544; MetaNetX MNXR94881

32. Hexadecanoyl-[acyl-carrier protein]:malonyl-CoA C-acyltransferase(decarboxylating, oxoacyl- and enoyl-reducing) (rxn05328_c0), EC 2.3.1.86, 1.3.1.9
   NADH + H+ + (2E)-Hexadecenoyl-[acp] → NAD + hexadecanoyl-acp  (cytosol)
   Genes: bin33_SPAdes_re-assembly_contigs.fa_assembly.RAST.CDS.613
   KEGG R04969; MetaNetX MNXR109258

33. (3R)-3-Hydroxybutanoyl-[acyl-carrier-protein] hydro-lyase (rxn05333_c0), EC 4.2.1.58, 2.3.1.86, 4.2.1.60, 4.2.1.61, 2.3.1.85
   (R)-3-Hydroxydecanoyl-[acyl-carrier protein] ⇌ H2O + H+ + (2E)-Decenoyl-[acp]  (cytosol)
   Genes: bin33_SPAdes_re-assembly_contigs.fa_assembly.RAST.CDS.623 and bin33_SPAdes_re-assembly_contigs.fa_assembly.RAST.CDS.623_mRNA
   KEGG R04535; MetaNetX MNXR94876

34. Decanoyl-[acyl-carrier protein]:malonyl-CoA C-acyltransferase(decarboxylating, oxoacyl- and enoyl-reducing) (rxn05327_c0), EC 2.3.1.86, 1.3.1.9
   NADH + 2 H+ + (2E)-Decenoyl-[acp] → NAD + Decanoyl-ACP  (cytosol)
   Genes: bin33_SPAdes_re-assembly_contigs.fa_assembly.RAST.CDS.613
   KEGG R04961; MetaNetX MNXR109252

Genes: bin33_SPAdes_re-assembly_contigs.fa_assembly.RAST.CDS.623, bin33_SPAdes_re-assembly_contigs.fa_assembly.RAST.CDS.623_mRNA, bin33_SPAdes_re-assembly_contigs.fa_assembly.RAST.CDS.619, bin33_SPAdes_re-assembly_contigs.fa_assembly.RAST.CDS.619_mRNA, bin33_SPAdes_re-assembly_contigs.fa_assembly.RAST.CDS.622, bin33_SPAdes_re-assembly_contigs.fa_assembly.RAST.CDS.622_mRNA, bin33_SPAdes_re-assembly_contigs.fa_assembly.RAST.CDS.337, bin33_SPAdes_re-assembly_contigs.fa_assembly.RAST.CDS.616_mRNA, bin33_SPAdes_re-assembly_contigs.fa_assembly.RAST.CDS.615_mRNA, bin33_SPAdes_re-assembly_contigs.fa_assembly.RAST.CDS.616, bin33_SPAdes_re-assembly_contigs.fa_assembly.RAST.CDS.615, bin33_SPAdes_re-assembly_contigs.fa_assembly.RAST.CDS.613, bin33_SPAdes_re-assembly_contigs.fa_assembly.RAST.CDS.620, bin33_SPAdes_re-assembly_contigs.fa_assembly.RAST.CDS.620_mRNA, bin33_SPAdes_re-assembly_contigs.fa_assembly.RAST.CDS.621, bin33_SPAdes_re-assembly_contigs.fa_assembly.RAST.CDS.614_mRNA, bin33_SPAdes_re-assembly_contigs.fa_assembly.RAST.CDS.614, bin33_SPAdes_re-assembly_contigs.fa_assembly.RAST.CDS.618_mRNA, bin33_SPAdes_re-assembly_contigs.fa_assembly.RAST.CDS.618, bin33_SPAdes_re-assembly_contigs.fa_assembly.RAST.CDS.617, bin33_SPAdes_re-assembly_contigs.fa_assembly.RAST.CDS.617_mRNA